One subsystem of Listeria_monocytogenes_SLCC_2378 (opencobra/cobratoolbox), a genome-scale metabolic model of Listeria monocytogenes: 9 reactions and 4 genes.

- NAD+ + Formate → CO2 + NADH in the cytosol. formate dehydrogenase (EC 1.2.1.2), encoded by 879088.6.peg.2595 or 879088.6.peg.2593.
- H2O + NAD+ + glycolaldehyde → 2 H+ + NADH + glycolate in the cytosol. Glycolaldehyde dehydrogenase (EC 1.2.1.21), no gene assigned.
- NAD+ + glycolate ⇌ H+ + NADH + glyoxylate in the cytosol. Glycolate dehydrogenase (NAD), no gene assigned.
- H+ + 2 glyoxylate → CO2 + 2-Hydroxy-3-oxopropanoate in the cytosol. glyoxalate carboligase (EC 4.1.1.47), no gene assigned.
- H+ + NADH + 2-Hydroxy-3-oxopropanoate ⇌ NAD+ + D-glycerate in the cytosol. tartronate semialdehyde reductase (EC 1.1.1, 1.1.1.60), encoded by 879088.6.peg.1030.
- H+ + NADPH + 2-Hydroxy-3-oxopropanoate → NADP+ + D-glycerate in the cytosol. tartronate semialdehyde reductase, NADP, encoded by 879088.6.peg.1030.
- H+ + NADH + glyoxylate → NAD+ + glycolate in the cytosol. Glycolate dehydrogenase (NAD) (EC 1.1.1.26, 1.1.1.29, 1.1.1.79), encoded by 879088.6.peg.97 and 879088.6.peg.97.
- H+ + NADPH + glyoxylate → NADP+ + glycolate in the cytosol. Glycolate dehydrogenase (NADP) (EC 1.1.1.79), encoded by 879088.6.peg.97 and 879088.6.peg.97.
- H+ + NADH + (S)-lactaldehyde ⇌ (S)-propane-1,2-diol + NAD+ in the cytosol. lacaldehyde reductase (S-propane-1,2-diol forming) (EC 1.1.1.77), no gene assigned.

Subsystem: Glyoxylate and dicarboxylate metabolism